BPE_RA8 (Devlin-Moyer/macaw): methyl tert-butyl ether degradation
Organism: an organism or community that the file does not name
3 reactions and 5 genes.

1. (S)-3-hydroxybutyryl-CoA dehydrogenase;hydroxybutyryl-coA dehydrogenase;(S)-3-hydroxybutanoyl-CoA dehydrogeanse (RXN-11662), EC 1.1.1.35
   NAD+ + (S)-3-hydroxybutanoyl-CoA ⇌ acetoacetyl-CoA + NADH + H+  (system)
   Genes: BP0217

2. acetyl-CoA acetyltransferase;acetyl-CoA C-acetyltransferase;acetoacetyl-CoA beta-ketothiolase;acetoacetyl-CoA thiolase (ACETYL-COA-ACETYLTRANSFER-RXN), EC 2.3.1.9
   2 acetyl-CoA ⇌ acetoacetyl-CoA + CoA  (system)
   Genes: BP0422 or BP0447 or BP2059

3. tert-butyl alcohol hydroxylase (RXN-17610), EC 1.14.13.229
   tert-butyl alcohol + NADPH + oxygen + H+ → 2-methylpropane-1,2-diol + NADP+ + H2O  (system)
   Genes: BP3722
   Evidence: PMID 22433853

Genes: BP0217, BP0422, BP0447, BP2059, BP3722